terminal O-glycans residues modification (via type 2 precursor disaccharide) in Phaeodactylum tricornutum
Subsystem of 16bestgem Phaeodactylum tricornutum, a genome-scale metabolic model of Phaeodactylum tricornutum. It holds 3 reactions and 1 gene.

1. GalT (2.4.1.38-RXN)
   UDP-α-D-galactose + an N-acetyl-β-D-glucosaminyl-R → a type 2 histo-blood group antigen precursor disaccharide + H+ + UDP  (cytosol)
   Genes: PHATR_13399

2. RXN-15276
   UDP-α-D-galactose + an N-acetyl-β-D-glucosaminyl-(1,3)-β-D-galactosyl-(1,4)-N-acetyl-β-D-glucosaminyl-R → an i antigen + H+ + UDP  (cytosol)
   Genes: PHATR_13399

3. RXN-15278
   UDP-α-D-galactose + a β-D-Gal-(1→4)-β-D-GlcNAc-(1→3)-[β-D-GlcNAc-(1→6)]-β-D-Gal-(1→4)-β-D-GlcNAc-R → an I antigen + H+ + UDP  (cytosol)
   Genes: PHATR_13399